pl2_transposed_filled_constrained (YahyaFarooqi/AntiGEM), a genome-scale metabolic model of Bacillus subtilis subsp. subtilis str. 168: subsystems with one or two reactions
The model file names no subsystems; reactions are grouped by the subsystem or pathway that their identifiers have in BiGG, VMH, KEGG or MetaCyc, so a group may be only a fragment of its pathway.

Ubiquinone and other terpenoid-quinone biosynthesis
- 2-Oxoglutarate + H+ + Isochorismate -> 2-Succinyl-6-hydroxy-2,4-cyclohexadiene-1-carboxylate + CO2 + Pyruvate in the cytosol. 2 succinyl 6 hydroxy 2 4 cyclohexadiene 1 carboxylate synthase (EC 4.1.1.71, 4.2.99.20, 2.5.1.64, 2.2.1.9, 4.1.3.-), encoded by menD [BSU30820].

Fructose and mannose metabolism
- D-Fructose 1-phosphate <-> Dihydroxyacetone phosphate + D-Glyceraldehyde in the cytosol. D Fructose 1 phosphate D glyceraldehyde 3 phosphate lyase (EC 4.1.2.13), encoded by fbaA [BSU37120] or iolJ [BSU39670].

Pyruvate metabolism
- Acetate + ATP <-> Acetyl phosphate + ADP in the cytosol. Acetate kinase (EC 2.7.2.15, 2.7.2.1), encoded by ackA [BSU29470].
- Acetyl-CoA + Phosphate <-> Acetyl phosphate + CoA in the cytosol. Phosphotransacetylase (EC 2.3.1.8), encoded by pta [BSU37660].

Carbohydrate Metabolism
- (S)-2-Acetolactate + H+ -> R Acetoin + CO2 in the cytosol. Acetolactate decarboxylase (EC 4.1.1.5), encoded by alsD [BSU36000].

Sulfur metabolism
- Adenosine 5'-phosphosulfate + Reduced thioredoxin -> AMP + 2 H+ + Sulfite + Oxidized thioredoxin in the cytosol. Adenosine 5'-phosphosulfate reductase; (EC 1.8.4.10), encoded by cysH [BSU15570].

Alternate Carbon, Butanediol Metabolism
- R Acetoin + CoA + NAD+ -> Acetaldehyde + Acetyl-CoA + H+ + NADH in the cytosol. Acetoin dehydrogenase, encoded by (acuA [BSU29690] and acuB [BSU29700] and acuC [BSU29710]) or (acoA [BSU08060] and acoB [BSU08070] and acoC [BSU08080] and acoL [BSU08090]).

Coenzymes and prosthetic groups
- 1,4-Dihydroxy-2-naphthoate + All-trans-Heptaprenyl diphosphate + NAD+ -> 2 Demethylmenaquinone 7 + CO2 + NADH + Diphosphate in the cytosol. 1 4 dihydroxy 2 naphthoate octaprenyltransferase, encoded by menA [BSU38490].
- 2 Demethylmenaquinone 7 + S-Adenosyl-L-methionine + NADPH -> S-Adenosyl-L-homocysteine + Menaquinol 7 + NADP+ in the cytosol. S adenosylmethione2 demthylmenaquinone methyltransferase  menaquinone 7, encoded by menG [BSU22750].

Purine metabolism (De novo)
- 5-amino-1-(5-phospho-D-ribosyl)imidazole + ATP + CO2 + H2O -> 5-amino-1-(5-phospho-D-ribosyl)imidazole-4-carboxylate + ADP + 2 H+ + Phosphate in the cytosol. Phosphoribosylaminoimidazole carboxylase  ATP dependent, encoded by purE [BSU06420] and purK [BSU06430].

Biomass and maintenance functions
- ATP + H2O -> ADP + H+ + Phosphate in the cytosol. ATP maintenance requirement (EC 3.6.1.5, 3.6.3.34, 3.6.3.20, 3.6.3.53, 3.6.3.8, 3.6.3.32, 3.6.4.12, 3.6.3.48, 3.6.3.40, 3.6.3.9, 3.6.3.23, 3.6.3.22, 3.6.3.54, 3.6.3.1, 3.6.1.8, 3.6.3.29, 3.6.3.17, 3.6.3.50, 3.6.3.39, 3.6.3.19, 3.6.3.4, 3.6.3.35, 3.6.3.16, 3.6.4.4, 3.6.3.37, 3.6.4.8, 3.6.3.31, 3.6.3.6, 3.6.4.5, 3.6.3.52, 3.6.3.2, 3.6.3.14, 3.6.3.51, 3.6.3.25, 3.6.3.38, 3.6.3.33, 3.6.3.43, 3.6.4.10, 3.6.4.13, 3.6.3.3, 3.6.3.10, 3.6.3.24, 3.6.3.44, 3.6.3.15, 3.6.3.5, 3.6.1.3, 3.6.1.15, 3.6.4.2, 3.6.4.3, 3.6.3.42, 3.6.3.11, 3.6.3.28, 3.6.3.30, 3.6.4.1, 3.6.4.11, 3.6.3.47, 3.6.4.6, 3.6.3.36, 3.6.3.21, 3.6.3.12, 3.6.3.18, 3.6.3.26, 3.6.3.27, 3.6.3.7, 3.6.4.9, 3.6.4.7, 3.6.3.46, 3.6.3.41, 3.6.3.49), no gene assigned.
- 0.000367 10-Formyltetrahydrofolate + 0.266902 L-Alanine + 0.00467 AMP + 0.193021 L-Arginine + 0.147987 L-Asparagine + 0.148014 L-Aspartate + 105.053 ATP + 0.003205 Calcium + 5e-06 Cardiolipin B subtilis + 0.000251 CDP + 0.001042 CMP + 0.038902 CTP + 0.05699 L-Cysteine + 0.00011 Diglucosyl 1 2 diacylglycerol + 0.022982 DATP + 0.01738 DCTP + 0.017398 DGTP + 0.022899 DTTP + 0.00345 Iron (Fe3+) + 0.00018 GDP + 0.260335 L-Glutamine + 0.260378 L-Glutamate + 0.408288 Glycine + 0.000503 GMP + 0.003624 Glycerol teichoic acid n45 unlinked unsubstituted + 0.002347 Glycerol teichoic acid n45 unlinked D ala substituted + 0.001819 Glycerol teichoic acid n45 unlinked glucose substituted + 0.062667 GTP + 105 H2O + 0.081739 L-Histidine + 0.269905 L-Isoleucine + 0.706312 Potassium + 0.346445 L-Leucine + 7e-06 Lipoteichoic acid n24 linked glucose substituted + 6e-06 Lipoteichoic acid n24 linked N acetyl D glucosamine + 1.8e-05 Lipoteichoic acid n24 linked D alanine substituted + 1.5e-05 Lipoteichoic acid n24 linked unsubstituted + 0.323093 L-Lysine + 2.2e-05 Lysylphophatidylglycerol + 8.6e-05 Monoglucosyl 1 2 diacylglycerol + 0.113326 L-Methionine + 0.101714 Magnesium + 0.000266 Menaquinol 7 + 0.016164 NAD+ + 0.000934 NADP+ + 0.000216 NADPH + 0.101817 Peptidoglycan subunit of Bacillus subtilis + 0.000176 Phosphatidylglycerol B subtils + 0.175939 L-Phenylalanine + 0.000918 Diphosphate + 0.160642 L-Proline + 0.00056 Phosphatidylethanolamine B subtilis + 0.216213 L-Serine + 6.6e-05 Triglucosyl 1 2 diacylglycerol + 0.003112 Minor teichoic acid acetylgalactosamine glucose phosphate n30 + 0.186317 L-Threonine + 0.054336 L-Tryptophan + 0.110824 L-Tyrosine + 0.041501 UTP + 0.306734 L-Valine -> 104.997 ADP + 105 H+ + 104.986 Phosphate in the cytosol. B subtilis biomass  demand, no gene assigned.

Glycerolipid metabolism
- D-Glyceraldehyde + H+ + NADPH <-> Glycerol + NADP+ in the cytosol. Alcohol dehydrogenase  glycerol  NADP (EC 1.1.1.372, 1.1.1.72, 1.1.1.21, 1.1.1.2), encoded by akrN [BSU09530] or iolS [BSU39780].

Oxidative Phosphorylation
- ADP [cytosol] + 4 H+ [extracellular space] + Phosphate [cytosol] <-> ATP [cytosol] + H2O [cytosol] + 3 H+ [cytosol]. ATP synthase (four protons for one ATP) (EC 3.6.3.14), encoded by atpI [BSU36880] and atpB [BSU36870] and atpE [BSU36860] and atpF [BSU36850] and atpH [BSU36840] and atpA [BSU36830] and atpG [BSU36820] and atpD [BSU36810] and atpC [BSU36800].
- H+ + NADPH + Oxidized thioredoxin -> NADP+ + Reduced thioredoxin in the cytosol. Thioredoxin reductase (NADPH) (EC 1.8.1.9, 1.6.4.5), encoded by trxB [BSU34790] or trxBB [BSU32110] or ffoR [BSU03270].

Nucleotide Metabolism
- ATP + Ammonium + UTP -> ADP + CTP + 2 H+ + Phosphate in the cytosol. CTP synthase  NH3 (EC 6.3.4.2), encoded by pyrG [BSU37150].
- 5-Methylcytosine + H2O + H+ <-> Ammonium + Thymine in the cytosol. 5-Methylcytosine aminohydrolase (EC 3.5.4.1), encoded by tadA [BSU00180].

ROS Detoxification
- 2 Hydrogen peroxide -> 2 H2O + O2 in the cytosol. Catalase (EC 1.11.1.21, 1.11.1.6), encoded by katA [BSU08820] or katE [BSU39050] or katX [BSU38630].

Cholesterol metabolism
- Farnesyl diphosphate + Isopentenyl diphosphate -> Geranylgeranyl diphosphate + Diphosphate in the cytosol. Farnesyltranstransferase (EC 2.5.1.29), no gene assigned.

Purine metabolism
- ATP + Deoxyguanosine -> ADP + DGMP + H+ in the cytosol. Deoxyguanosine kinase (EC 2.7.1.74, 2.7.1.145, 2.7.1.113), encoded by dgk [BSU00150].
- ATP + Deoxyadenosine -> ADP + DAMP + H+ in the cytosol. Deoxyadenosine kinase (EC 2.7.1.74, 2.7.1.145, 2.7.1.76), encoded by dck [BSU00140].

Terpenoid backbone biosynthesis
- Geranylgeranyl diphosphate + Isopentenyl diphosphate -> All trans Pentaprenyl diphosphate + Diphosphate in the cytosol. Geranylgeranyltranstransferase (EC 2.5.1.81), no gene assigned.
- Isopentenyl diphosphate + All trans Pentaprenyl diphosphate -> All trans Hexaprenyl diphosphate + Diphosphate in the cytosol. Trans pentaprenyltranstransferase (EC 2.5.1.-), no gene assigned.

Folate biosynthesis
- Dihydroneopterin -> 2 Amino 4 hydroxy 6 hydroxymethyl 7 8 dihydropteridine + Glycolaldehyde in the cytosol. Dihydroneopterin aldolase, encoded by folB [BSU00780].

Butanoate metabolism
- CO2 + H2O <-> H+ + Bicarbonate in the cytosol. HCO3 equilibration reaction (EC 4.2.1.1), no gene assigned.

Teichoic acid biosynthesis
- CTP + Glycerol 3-phosphate + H+ -> CDPglycerol + Diphosphate in the cytosol. Glycerol-3-phosphate cytidylyltransferase (EC 2.7.7.39), encoded by tagD [BSU35740].
- All trans Hexaprenyl diphosphate + Isopentenyl diphosphate -> All-trans-Heptaprenyl diphosphate + Diphosphate in the cytosol. Trans-hexaprenyltranstransferase (EC 2.5.1.-), encoded by hepS [BSU22760] and hepT [BSU22740].

Glycerophospholipid metabolism
- Dihydroxyacetone phosphate + H+ + NADH <-> Glycerol 3-phosphate + NAD+ in the cytosol. Glycerol 3 phosphate dehydrogenase  NAD (EC 1.1.1.8, 1.1.1.94), encoded by gpsA [BSU22830].

Glutamate metabolism
- ATP + L-Glutamate + Ammonium -> ADP + L-Glutamine + H+ + Phosphate in the cytosol. Glutamine synthetase (EC 6.3.1.2), encoded by glnA [BSU17460].
- L-Glutamate + H2O + NAD+ -> 2-Oxoglutarate + H+ + NADH + Ammonium in the cytosol. Glutamate dehydrogenase  NAD (EC 1.4.1.3, 1.4.1.2, 1.4.1.4), encoded by gudB [BSU22960] or rocG [BSU37790].

Glyoxylate and dicarboxylate metabolism
- Glycolate + O2 -> Glyoxylate + Hydrogen peroxide in the cytosol. Glycolate oxidase (EC 1.1.3.15), encoded by glcD [BSU28680].
- Glyoxylate + H2O + NAD+ -> 2 H+ + NADH + Oxalate in the cytosol. Glyoxylate oxidase, encoded by dhaS [BSU19310] or aldY [BSU38830] or aldX [BSU39860].

Anaplerotic Reactions
- L-Malate + NADP+ -> CO2 + NADPH + Pyruvate in the cytosol. Malic enzyme (NADP) (EC 1.1.1.40), encoded by maeB [BSU29220].
- H2O + Diphosphate -> H+ + 2 Phosphate in the cytosol. Inorganic diphosphatase (EC 3.6.1.1), encoded by ppaC [BSU40550].

Pyrimidine metabolism
- Cytosine + Alpha-D-Ribose 1-phosphate <-> Cytidine + Phosphate in the cytosol. Pyrimidine-nucleoside phosphorylase (cytosine) (EC 2.4.2.2), encoded by pdp [BSU39400].

Nucleotides
- ATP + H+ + Sulfate <-> Adenosine 5'-phosphosulfate + Diphosphate in the cytosol. Sulfate adenylyltransferase (EC 2.7.7.4), encoded by sat [BSU15590].

Carbohydrates and related molecules
- FADH2 [cytosol] + 2 H+ [extracellular space] + Menaquinone 7 [cytosol] -> FAD [cytosol] + 2 H+ [cytosol] + Menaquinol 7 [cytosol]. Succinate dehydrogenase, encoded by sdhC [BSU28450] and sdhA [BSU28440] and sdhB [BSU28430].

Phosphate and sulfur
- 3 H2O + Hydrogen sulfide + 3 NADP+ <-> 4 H+ + 3 NADPH + Sulfite in the cytosol. Sulfite reductase  NADPH2 (EC 1.8.1.2), encoded by cysI [BSU33430] or cysJ [BSU33440].

Aminosugars metabolism
- UDP-N-acetyl-D-glucosamine -> UDP N acetyl D galactosamine in the cytosol. UDP N acetylglucosamine 4 epimerase (EC 5.1.3.7, 5.1.3.2), encoded by ytcB [BSU30870] or galE [BSU38860].